Metabolic pathways - Niveispirillum cyanobacteriorum (part 8 of 9)
KEGG pathway ncb01100
Organism: Niveispirillum cyanobacteriorum (Prokaryotes > Bacteria > Alphaproteobacteria > Niveispirillum)
Derived from the reference map by orthology, which does not show that the pathway is active here.

Further reactions
  Indolepyruvate <=> Indole-3-acetaldehyde. Indolepyruvate <=> Indole-3-acetaldehyde + CO2 (R01974, EC 4.1.1.74). Catalysed by indolepyruvate decarboxylase: C0V82_11605.
  Indole-3-acetaldehyde <=> Indole-3-acetate. Indole-3-acetaldehyde + NAD+ + H2O <=> Indole-3-acetate + NADH + H+ (R02678, EC 1.2.1.3). Catalysed by aldehyde dehydrogenase (NAD+): C0V82_19360, C0V82_19835.
  (Indol-3-yl)acetamide <=> Indole-3-acetate. (Indol-3-yl)acetamide + H2O <=> Indole-3-acetate + Ammonia (R03096, EC 3.5.1.4). Catalysed by amidase: C0V82_01555, C0V82_20265.
  Phenylacetyl-CoA <=> Phenylacetic acid. Phenylacetyl-CoA + H2O <=> Phenylacetic acid + CoA (R09840, EC 3.1.2.-). Catalysed by acyl-CoA thioesterase: paaD (C0V82_12830).
  3,4-Dihydroxyphenylacetaldehyde <=> 3,4-Dihydroxyphenylacetate. 3,4-Dihydroxyphenylacetaldehyde + NAD+ + H2O <=> 3,4-Dihydroxyphenylacetate + NADH + H+ (R03300, EC 1.2.1.39). Catalysed by phenylacetaldehyde dehydrogenase: C0V82_17340, C0V82_18410.
  L-Formylkynurenine <=> Formylanthranilate. L-Formylkynurenine + H2O <=> Formylanthranilate + L-Alanine (R03936, EC 3.7.1.3). Catalysed by kynureninase: kynU.
  Formylanthranilate <=> Anthranilate. Formylanthranilate + H2O <=> Formate + Anthranilate (R00988, EC 3.5.1.9). Catalysed by arylformamidase: kynB.
  Anthranilate <=> L-Kynurenine. L-Kynurenine + H2O <=> Anthranilate + L-Alanine (R00987, EC 3.7.1.3). Catalysed by kynureninase: kynU.
  3-Hydroxyanthranilate <=> Cinnavalininate. 2 3-Hydroxyanthranilate + 4 Oxygen <=> Cinnavalininate + 2 Superoxide + 2 Hydrogen peroxide + 2 H+ (R02670, EC 1.11.1.21, 1.11.1.6). Catalysed by catalase: C0V82_20750; catalase-peroxidase: katG.
  Nicotinate D-ribonucleotide <=> Nicotinate. Nicotinate D-ribonucleotide + Diphosphate + ADP + Orthophosphate <=> Nicotinate + 5-Phospho-alpha-D-ribose 1-diphosphate + ATP + H2O + H+ (R01724, EC 6.3.4.21). Catalysed by nicotinate phosphoribosyltransferase: C0V82_00310.
  Nicotinate <=> Nicotinamide. Nicotinamide + H2O <=> Nicotinate + Ammonia (R01268, EC 3.5.1.19). Catalysed by nicotinamidase/pyrazinamidase: C0V82_04895.
  Nicotinate D-ribonucleotide <=> Deamino-NAD+. Deamino-NAD+ + H2O <=> AMP + Nicotinate D-ribonucleotide (R03004, EC 3.6.1.22, 3.6.1.9). Catalysed by NAD+ diphosphatase: C0V82_19550; nucleoside triphosphate diphosphatase: C0V82_04560.
  Nicotinate D-ribonucleotide <=> Nicotinate D-ribonucleoside. Nicotinate D-ribonucleotide + H2O <=> Nicotinate D-ribonucleoside + Orthophosphate (R03346, EC 3.1.3.5). Catalysed by 5'/3'-nucleotidase: C0V82_03800, C0V82_04105.
  NAD+ <=> NADP+. ATP + NAD+ <=> ADP + NADP+ (R00104, EC 2.7.1.23). Catalysed by NAD+ kinase: C0V82_00440.
  NAD+ <=> Nicotinamide. NAD+ + Histone N6-acetyl-L-lysine + H2O <=> Nicotinamide + Histone-L-lysine + O-Acetyl-ADP-ribose + H+ (R10633, EC 2.3.1.286). Catalysed by NAD-dependent protein deacetylase/lipoamidase: C0V82_22015.
  NAD+ <=> Nicotinamide. NAD+ + Protein N6-acetyl-L-lysine + H2O <=> Nicotinamide + Protein lysine + O-Acetyl-ADP-ribose + H+ (R10634, EC 2.3.1.286). Catalysed by NAD-dependent protein deacetylase/lipoamidase: C0V82_22015.
  NAD+ <=> NADP+. NADPH + NAD+ + H+ <=> NADP+ + NADH + H+ (R13176, EC 7.1.1.1). Catalysed by proton-translocating NAD(P)+ transhydrogenase subunit alpha: C0V82_09035, C0V82_09040; proton-translocating NAD(P)+ transhydrogenase subunit beta: C0V82_09045.
  dGDP <=> dGTP. dGTP + Pyruvate <=> dGDP + Phosphoenolpyruvate (R01858, EC 2.7.1.40). Catalysed by pyruvate kinase: pyk.
  dGDP <=> dGMP. ATP + dGMP <=> ADP + dGDP (R02090, EC 2.7.4.8). Catalysed by guanylate kinase: C0V82_06955.
  dCDP <=> dCMP. ATP + dCMP <=> ADP + dCDP (R01665, EC 2.7.4.25). Catalysed by CMP/dCMP kinase: C0V82_14865.
  4-Methyl-2-oxopentanoate <=> L-Leucine. L-Leucine + H2O + NAD+ <=> 4-Methyl-2-oxopentanoate + Ammonia + NADH + H+ (R01088, EC 1.4.1.9). Catalysed by leucine dehydrogenase: C0V82_15745.
  L-Alanine <=> Pyruvate. L-Alanine + NAD+ + H2O <=> Pyruvate + Ammonia + NADH + H+ (R00396, EC 1.4.1.1). Catalysed by alanine dehydrogenase: ald (C0V82_03935).
  L-Alanine <=> D-Alanine (R00401, EC 5.1.1.1). Catalysed by alanine racemase: alr (C0V82_02805).
  Formate <=> CO2. Formate + NAD+ <=> H+ + CO2 + NADH (R00519, EC 1.17.1.9). Catalysed by formate dehydrogenase major subunit: C0V82_16760; formate dehydrogenase iron-sulfur subunit: C0V82_16765; formate dehydrogenase subunit delta: C0V82_16750; formate dehydrogenase subunit gamma: C0V82_16770.
  4-Guanidinobutanamide <=> 4-Guanidinobutanoate. 4-Guanidinobutanamide + H2O <=> 4-Guanidinobutanoate + Ammonia (R03180, EC 3.5.1.4). Catalysed by amidase: C0V82_01555, C0V82_20265.
  L-Arginine <=> D-Arginine (R00567, EC 5.1.1.10). Catalysed by amino-acid racemase: C0V82_02265.
  4-Guanidinobutanal <=> 4-Guanidinobutanoate. 4-Guanidinobutanal + NAD+ + H2O <=> 4-Guanidinobutanoate + NADH + H+ (R03177, EC 1.2.1.54). Catalysed by 4-guanidinobutyraldehyde dehydrogenase / NAD-dependent aldehyde dehydrogenase: C0V82_19155.
  D-Arginine <=> 5-Guanidino-2-oxopentanoate. D-Arginine + 2-Oxo acid <=> 5-Guanidino-2-oxopentanoate + D-Amino acid (R02924, EC 2.6.1.21). Catalysed by D-alanine transaminase: C0V82_04590.
  Indole <=> L-Tryptophan. L-Serine + Indole <=> L-Tryptophan + H2O (R00674, EC 4.2.1.20). Catalysed by tryptophan synthase alpha chain: C0V82_07855; tryptophan synthase beta chain: trpB.
  3-Dehydroshikimate <=> Shikimate. Shikimate + NAD+ <=> 3-Dehydroshikimate + NADH + H+ (R06847, EC 1.1.1.24). Catalysed by quinate/shikimate dehydrogenase (NAD+): C0V82_17955.
  Pyridoxal phosphate <=> Pyridoxamine phosphate. Pyridoxamine phosphate + H2O + Oxygen <=> Pyridoxal phosphate + Ammonia + Hydrogen peroxide (R00277, EC 1.4.3.5). Catalysed by pyridoxamine 5'-phosphate oxidase: pdxH.
  Pyridoxamine phosphate <=> Pyridoxamine. ATP + Pyridoxamine <=> ADP + Pyridoxamine phosphate (R02493, EC 2.7.1.35). Catalysed by pyridoxine kinase: C0V82_06975.
  D-Gluconic acid <=> D-Glucono-1,5-lactone. D-Glucono-1,5-lactone + H2O <=> D-Gluconic acid (R01519, EC 3.1.1.17). Catalysed by gluconolactonase: C0V82_05170.
  2-Dehydro-3-deoxy-D-gluconate <=> (4S)-4,6-Dihydroxy-2,5-dioxohexanoate. 2-Dehydro-3-deoxy-D-gluconate + NAD+ <=> (4S)-4,6-Dihydroxy-2,5-dioxohexanoate + NADH + H+ (R01542, EC 1.1.1.127). Catalysed by 2-dehydro-3-deoxy-D-gluconate 5-dehydrogenase: kduD (C0V82_16390).
  O-Phospho-L-serine <=> L-Cysteine. O-Phospho-L-serine + Hydrogen sulfide <=> L-Cysteine + Orthophosphate (R07274, EC 2.5.1.47). Catalysed by cysteine synthase: C0V82_03270, cysK.
  Thiamine <=> 5-(2-Hydroxyethyl)-4-methylthiazole + 4-Amino-5-hydroxymethyl-2-methylpyrimidine. Thiamine + H2O <=> 4-Amino-5-hydroxymethyl-2-methylpyrimidine + 5-(2-Hydroxyethyl)-4-methylthiazole + H+ (R02133, EC 3.5.99.2). Catalysed by thiaminase (transcriptional activator TenA): tenA (C0V82_14920).
  4-Amino-5-aminomethyl-2-methylpyrimidine <=> 4-Amino-5-hydroxymethyl-2-methylpyrimidine. 4-Amino-5-aminomethyl-2-methylpyrimidine + H2O <=> 4-Amino-5-hydroxymethyl-2-methylpyrimidine + Ammonia (R09993, EC 3.5.99.2). Catalysed by thiaminase (transcriptional activator TenA): tenA.
  Tryptamine <=> Indole-3-acetaldehyde. Tryptamine + H2O + Oxygen <=> Indole-3-acetaldehyde + Ammonia + Hydrogen peroxide (R02173, EC 1.4.3.4). Catalysed by monoamine oxidase: C0V82_13300, C0V82_17355.
  Androstenedione <=> Androsta-1,4-diene-3,17-dione. Androstenedione + Acceptor <=> Androsta-1,4-diene-3,17-dione + Reduced acceptor (R09884, EC 1.3.99.4). Catalysed by 3-oxosteroid 1-dehydrogenase: C0V82_14450.
  Thymine <=> Thymidine. Thymidine + Orthophosphate <=> Thymine + 2-Deoxy-D-ribose 1-phosphate (R01570, EC 2.4.2.4). Catalysed by thymidine phosphorylase: deoA (C0V82_10780), C0V82_25280.
  Thymidine <=> dTMP. ATP + Thymidine <=> ADP + dTMP (R01567, EC 2.7.1.21). Catalysed by thymidine kinase: C0V82_16530.
  dTTP <=> dTMP. dTTP + H2O <=> dTMP + Diphosphate (R11323, EC 3.6.1.9, 3.6.1.-). Catalysed by nucleoside triphosphate diphosphatase: C0V82_04560; nucleoside triphosphate pyrophosphatase: maf, C0V82_12035.
  Thymidine <=> dTMP. dTMP + H2O <=> Thymidine + Orthophosphate (R01569, EC 3.1.3.5, 3.1.3.89). Catalysed by 5'/3'-nucleotidase: C0V82_03800, C0V82_04105; 5'-nucleotidase: C0V82_21840.
  7,8-Diaminononanoate <=> 8-Amino-7-(carboxyamino)nonanoate. 7,8-Diaminononanoate + CO2 <=> 8-Amino-7-(carboxyamino)nonanoate (R12933, EC 6.3.3.3). Catalysed by dethiobiotin synthetase: bioD.
  3-Hydroxypimeloyl-CoA <=> 3-Oxopimeloyl-CoA. 3-Hydroxypimeloyl-CoA + NAD+ <=> 3-Oxopimeloyl-CoA + NADH + H+ (R05305, EC 1.1.1.35). Catalysed by 3-hydroxyacyl-CoA dehydrogenase: C0V82_04980, C0V82_15005.
  3-Oxopimeloyl-CoA <=> Glutaryl-CoA. 3-Oxopimeloyl-CoA + CoA <=> Glutaryl-CoA + Acetyl-CoA (R05586, EC 2.3.1.16). Catalysed by acetyl-CoA acyltransferase: C0V82_04985.
  Biotin <=> Biotinyl-5'-AMP. ATP + Biotin <=> Diphosphate + Biotinyl-5'-AMP (R01074, EC 6.3.4.15). Catalysed by BirA family transcriptional regulator, biotin operon repressor / biotin---[acetyl-CoA-carboxylase] ligase: C0V82_00855.
  Biotinyl-5'-AMP <=> Holo-[carboxylase]. Biotinyl-5'-AMP + Apo-[carboxylase] <=> AMP + Holo-[carboxylase] (R05145, EC 6.3.4.15). Catalysed by BirA family transcriptional regulator, biotin operon repressor / biotin---[acetyl-CoA-carboxylase] ligase: C0V82_00855.
  Urea <=> Urea-1-carboxylate. ATP + Urea + HCO3- <=> ADP + Orthophosphate + Urea-1-carboxylate (R00774, EC 6.3.4.6). Catalysed by urea/guanidine carboxylase: uca (C0V82_20990), uca (C0V82_24160).
  Urea-1-carboxylate <=> CO2. Urea-1-carboxylate + H2O <=> 2 CO2 + 2 Ammonia (R00005, EC 3.5.1.54). Catalysed by allophanate hydrolase: atzF (C0V82_20995), atzF (C0V82_24165).
  HCO3- <=> CO2. HCO3- + H+ <=> CO2 + H2O (R10092, EC 4.2.1.1). Catalysed by carbonic anhydrase: C0V82_11830.
  Starch <=> alpha-D-Glucose. Starch + H2O <=> D-Glucose + Starch (R01790, EC 3.2.1.3). Catalysed by glucoamylase: C0V82_24915.
  Maltose <=> D-Glucose. Maltose + H2O <=> 2 D-Glucose (R00028, EC 3.2.1.20). Catalysed by alpha-glucosidase: C0V82_01180, C0V82_15905, C0V82_23610, C0V82_24810.
  Maltose <=> D-Glucose. Amylose + n D-Glucose <=> n Maltose (R05196, EC 2.4.1.25). Catalysed by 4-alpha-glucanotransferase: malQ.
  Tetrahydrobiopterin <=> 4a-Hydroxytetrahydrobiopterin. L-Phenylalanine + Tetrahydrobiopterin + Oxygen <=> L-Tyrosine + 4a-Hydroxytetrahydrobiopterin (R07211, EC 1.14.16.1). Catalysed by phenylalanine-4-hydroxylase: C0V82_10720.
  4a-Hydroxytetrahydrobiopterin <=> Dihydrobiopterin. 4a-Hydroxytetrahydrobiopterin <=> Dihydrobiopterin + H2O (R04734, EC 4.2.1.96). Catalysed by 4a-hydroxytetrahydrobiopterin dehydratase: C0V82_12065.
  Tetrahydrobiopterin <=> 7,8-Dihydrobiopterin. Tetrahydrobiopterin + NADP+ <=> 7,8-Dihydrobiopterin + NADPH + H+ (R11765, EC 1.5.1.3). Catalysed by dihydrofolate reductase: C0V82_08220.
  Naringenin <=> Naringenin 7-O-beta-D-glucoside. Naringenin 7-O-beta-D-glucoside + H2O <=> Naringenin + beta-D-Glucose (R13081, EC 3.2.1.21). Catalysed by beta-glucosidase: C0V82_07120, C0V82_18415, C0V82_18625, C0V82_18860, C0V82_18865, C0V82_19500, C0V82_19770, C0V82_23620, C0V82_25370; beta-glucosidase: C0V82_07365, C0V82_18285.
  Tyramine <=> 4-Hydroxyphenylacetaldehyde. Tyramine + H2O + Oxygen <=> 4-Hydroxyphenylacetaldehyde + Ammonia + Hydrogen peroxide (R02382, EC 1.4.3.4). Catalysed by monoamine oxidase: C0V82_13300, C0V82_17355.
  1-Hydroxy-1,2-dihydrolycopene <=> 3,4-Dihydroanhydrorhodovibrin. 1-Hydroxy-1,2-dihydrolycopene + S-Adenosyl-L-methionine <=> 3,4-Dihydroanhydrorhodovibrin + S-Adenosyl-L-homocysteine (R07527, EC 2.1.1.210). Catalysed by demethylspheroidene O-methyltransferase: C0V82_18175.
  3,4-Dihydroanhydrorhodovibrin <=> 3',4'-Dihydrorhodovibrin. 3,4-Dihydroanhydrorhodovibrin + H2O <=> 3',4'-Dihydrorhodovibrin (R07528, EC 4.2.1.131). Catalysed by carotenoid 1,2-hydratase: C0V82_18190.
  3',4'-Dihydrorhodovibrin <=> 3,4,3',4'-Tetrahydrospirilloxanthin. 3',4'-Dihydrorhodovibrin + S-Adenosyl-L-methionine <=> 3,4,3',4'-Tetrahydrospirilloxanthin + S-Adenosyl-L-homocysteine (R07529, EC 2.1.1.210). Catalysed by demethylspheroidene O-methyltransferase: C0V82_18175.
  (S)-3-Sulfolactate <=> 3-Sulfopyruvate. (S)-3-Sulfolactate + NAD+ <=> 3-Sulfopyruvate + NADH + H+ (R05693, EC 1.1.1.310). Catalysed by (S)-sulfolactate dehydrogenase: C0V82_01490.
  (2R)-3-Sulfolactate <=> 3-Sulfopyruvate. (2R)-3-Sulfolactate + NADP+ <=> 3-Sulfopyruvate + NADPH + H+ (R07137, EC 1.1.1.338). Catalysed by (2R)-3-sulfolactate dehydrogenase (NADP+): C0V82_01495.
  (2R)-3-Sulfolactate <=> Pyruvate. (2R)-3-Sulfolactate <=> Pyruvate + HSO3- (R07633, EC 4.4.1.24). Catalysed by (2R)-sulfolactate sulfo-lyase subunit alpha: C0V82_01505; (2R)-sulfolactate sulfo-lyase subunit beta: C0V82_01500.
  Ectoine <=> 5-Hydroxyectoine. Ectoine + 2-Oxoglutarate + Oxygen <=> 5-Hydroxyectoine + Succinate + CO2 (R08050, EC 1.14.11.55). Catalysed by ectoine hydroxylase: thpD (C0V82_13055).
  (S)-4-Hydroxymandelonitrile <=> Dhurrin. Dhurrin + H2O <=> (S)-4-Hydroxymandelonitrile + beta-D-Glucose (R10035, EC 3.2.1.21). Catalysed by beta-glucosidase: C0V82_07120, C0V82_18415, C0V82_18625, C0V82_18860, C0V82_18865, C0V82_19500, C0V82_19770, C0V82_23620, C0V82_25370; beta-glucosidase: C0V82_07365, C0V82_18285.
  3-Dehydrosphinganine <=> Oxidized ceramide. 3-Dehydrosphinganine + Acyl-CoA <=> Oxidized ceramide + CoA (R13552, EC 2.3.1.-). Catalysed by bacterial ceramide synthase: C0V82_06250.
  Reduced FMN <=> FMN. Reduced FMN + NADP+ <=> FMN + NADPH + H+ (R05706, EC 1.5.1.38). Catalysed by FMN reductase: C0V82_18620, C0V82_20060.
  Reduced FMN <=> Prenylated FMNH2. Dimethylallyl phosphate + Reduced FMN <=> Prenylated FMNH2 + Orthophosphate (R11225, EC 2.5.1.129). Catalysed by flavin prenyltransferase: C0V82_08065.
  2-Hydroxy-5-carboxymethylmuconate semialdehyde <=> 5-Carboxymethyl-2-hydroxymuconate. 2-Hydroxy-5-carboxymethylmuconate semialdehyde + NADP+ + H2O <=> 5-Carboxymethyl-2-hydroxymuconate + NADPH + H+ (R04419, EC 1.1.1.312). Catalysed by 2-hydroxy-4-carboxymuconate semialdehyde hemiacetal dehydrogenase: C0V82_22505.
  Methylamine <=> Formaldehyde. Methylamine + H2O + 2 Amicyanin <=> Formaldehyde + Ammonia + 2 Reduced amicyanin + 2 H+ (R00606, EC 1.4.9.1). Catalysed by methylamine dehydrogenase light chain: C0V82_12880; methylamine dehydrogenase heavy chain: C0V82_12865.
  S-(Hydroxymethyl)glutathione <=> S-Formylglutathione. S-(Hydroxymethyl)glutathione + NAD+ <=> S-Formylglutathione + NADH + H+ (R06983, EC 1.1.1.284). Catalysed by S-(hydroxymethyl)glutathione dehydrogenase / alcohol dehydrogenase: C0V82_23695.
  S-Formylglutathione <=> Formate. S-Formylglutathione + H2O <=> Formate + Glutathione (R00527, EC 3.1.2.12). Catalysed by S-formylglutathione hydrolase: fghA (C0V82_23690).
  Molybdoenzyme molybdenum cofactor <=> Guanylyl molybdenum cofactor. Molybdoenzyme molybdenum cofactor + GTP <=> Guanylyl molybdenum cofactor + Diphosphate (R11581, EC 2.7.7.77). Catalysed by molybdenum cofactor guanylyltransferase: C0V82_02335.
  Ureidoacrylate <=> Aminoacrylate. Ureidoacrylate + H2O <=> Aminoacrylate + Carbamate (R09980, EC 3.5.1.110). Catalysed by ureidoacrylate peracid hydrolase: rutB.
  Dopamine <=> 3,4-Dihydroxyphenylacetaldehyde. Dopamine + H2O + Oxygen <=> 3,4-Dihydroxyphenylacetaldehyde + Ammonia + Hydrogen peroxide (R04300, EC 1.4.3.4). Catalysed by monoamine oxidase: C0V82_13300, C0V82_17355.
  3-Methoxytyramine <=> 3-Methoxy-4-hydroxyphenylacetaldehyde. 3-Methoxytyramine + H2O + Oxygen <=> 3-Methoxy-4-hydroxyphenylacetaldehyde + Hydrogen peroxide + Ammonia (R04890, EC 1.4.3.4). Catalysed by monoamine oxidase: C0V82_13300, C0V82_17355.
  5-Oxoproline <=> L-Glutamate. ATP + 5-Oxoproline + 2 H2O <=> ADP + Orthophosphate + L-Glutamate (R00251, EC 3.5.2.9). Catalysed by 5-oxoprolinase (ATP-hydrolysing): C0V82_07920.
  Propanoate <=> Propanoyl-CoA. ATP + Propanoate + CoA <=> AMP + Diphosphate + Propanoyl-CoA (R00925, EC 6.2.1.1, 6.2.1.17). Catalysed by acetyl-CoA synthetase: acs; propionyl-CoA synthetase: prpE (C0V82_03360).
  D-Tagatose 6-phosphate <=> D-Tagatose 1,6-bisphosphate. D-Tagatose 6-phosphate + ATP <=> D-Tagatose 1,6-bisphosphate + ADP (R03236, EC 2.7.1.11). Catalysed by ATP-dependent phosphofructokinase / diphosphate-dependent phosphofructokinase: C0V82_02400.
  myo-Inositol 4-phosphate <=> myo-Inositol. myo-Inositol 4-phosphate + H2O <=> myo-Inositol + Orthophosphate (R01186, EC 3.1.3.25). Catalysed by myo-inositol-1(or 4)-monophosphatase: C0V82_15505, C0V82_17490.
  Agmatine <=> N-Carbamoylputrescine. Agmatine + H2O <=> N-Carbamoylputrescine + Ammonia (R01416, EC 3.5.3.12). Catalysed by agmatine deiminase: C0V82_23995.
  N-Carbamoylputrescine <=> Putrescine. N-Carbamoylputrescine + H2O <=> Putrescine + CO2 + Ammonia (R01152, EC 3.5.1.53). Catalysed by N-carbamoylputrescine amidase: aguB (C0V82_10285).
  4-Aminobutyraldehyde <=> 4-Aminobutanoate. 4-Aminobutyraldehyde + NADP+ + H2O <=> 4-Aminobutanoate + NADPH + H+ (R01986, EC 1.2.1.3). Catalysed by aldehyde dehydrogenase (NAD+): C0V82_19360, C0V82_19835.
  4-Aminobutyraldehyde <=> 4-Aminobutanoate. 4-Aminobutyraldehyde + NAD+ + H2O <=> 4-Aminobutanoate + NADH + H+ (R02549, EC 1.2.1.3, 1.2.1.-). Catalysed by aldehyde dehydrogenase (NAD+): C0V82_19360, C0V82_19835; 4-guanidinobutyraldehyde dehydrogenase / NAD-dependent aldehyde dehydrogenase: C0V82_19155.
  Putrescine <=> 4-Aminobutyraldehyde. Putrescine + Pyruvate <=> 4-Aminobutyraldehyde + L-Alanine (R08714, EC 2.6.1.113). Catalysed by putrescine---pyruvate transaminase: C0V82_02535.
  5-Hydroxy-N-formylkynurenine <=> 5-Hydroxykynurenine. 5-Hydroxy-N-formylkynurenine + H2O <=> 5-Hydroxykynurenine + Formate (R04911, EC 3.5.1.9). Catalysed by arylformamidase: kynB.
  L-Noradrenaline <=> 3,4-Dihydroxymandelaldehyde. L-Noradrenaline + H2O + Oxygen <=> 3,4-Dihydroxymandelaldehyde + Ammonia + Hydrogen peroxide (R02532, EC 1.4.3.4). Catalysed by monoamine oxidase: C0V82_13300, C0V82_17355.
  3,4-Dihydroxymandelaldehyde <=> L-Adrenaline. L-Adrenaline + H2O + Oxygen <=> 3,4-Dihydroxymandelaldehyde + Methylamine + Hydrogen peroxide (R02919, EC 1.4.3.4). Catalysed by monoamine oxidase: C0V82_13300, C0V82_17355.
  L-Metanephrine <=> 3-Methoxy-4-hydroxyphenylglycolaldehyde. L-Metanephrine + H2O + Oxygen <=> 3-Methoxy-4-hydroxyphenylglycolaldehyde + Hydrogen peroxide + Methylamine (R04894, EC 1.4.3.4). Catalysed by monoamine oxidase: C0V82_13300, C0V82_17355.
  3,4-Dihydroxymandelaldehyde <=> 3,4-Dihydroxyphenylethyleneglycol. 3,4-Dihydroxyphenylethyleneglycol + NAD+ <=> 3,4-Dihydroxymandelaldehyde + NADH + H+ (R04880, EC 1.1.1.1). Catalysed by S-(hydroxymethyl)glutathione dehydrogenase / alcohol dehydrogenase: C0V82_23695.
  L-Normetanephrine <=> 3-Methoxy-4-hydroxyphenylglycolaldehyde. L-Normetanephrine + H2O + Oxygen <=> 3-Methoxy-4-hydroxyphenylglycolaldehyde + Ammonia + Hydrogen peroxide (R04893, EC 1.4.3.4). Catalysed by monoamine oxidase: C0V82_13300, C0V82_17355.
  N-Methylhydantoin <=> N-Carbamoylsarcosine. ATP + N-Methylhydantoin + 2 H2O <=> ADP + Orthophosphate + N-Carbamoylsarcosine (R03187, EC 3.5.2.14). Catalysed by N-methylhydantoinase A: C0V82_17365, C0V82_18235, C0V82_22360, C0V82_22445; N-methylhydantoinase B: C0V82_17370, C0V82_18240, C0V82_22365.
  L-Glutamate 5-semialdehyde <=> L-Glutamate. L-Glutamate 5-semialdehyde + NAD+ + H2O <=> L-Glutamate + NADH + H+ (R00245, EC 1.2.1.88). Catalysed by RHH-type transcriptional regulator, proline utilization regulon repressor / proline dehydrogenase / delta 1-pyrroline-5-carboxylate dehydrogenase: C0V82_00185.
  3'-Phosphoadenylyl sulfate <=> Adenylyl sulfate. 3'-Phosphoadenylyl sulfate + H2O <=> Adenylyl sulfate + Orthophosphate (R00508, EC 3.1.3.7). Catalysed by 3'(2'), 5'-bisphosphate nucleotidase: cysQ (C0V82_01820).
  Parapyruvate <=> Pyruvate. Parapyruvate <=> 2 Pyruvate (R00008, EC 4.1.3.17). Catalysed by 4-hydroxy-4-methyl-2-oxoglutarate aldolase: C0V82_17865, ligK (C0V82_22475).
  D-Galactose <=> D-Galactono-1,4-lactone. D-Galactose + NAD+ <=> D-Galactono-1,4-lactone + NADH + H+ (R01094, EC 1.1.1.48). Catalysed by D-galactose 1-dehydrogenase: C0V82_22765.
  D-Galactose <=> D-Galactono-1,4-lactone. D-Galactose + NADP+ <=> D-Galactono-1,4-lactone + NADPH + H+ (R01097, EC 1.1.1.48). Catalysed by D-galactose 1-dehydrogenase: C0V82_22765.
  Arabinan <=> L-Arabinose. Arabinan + H2O <=> Arabinan + L-Arabinose (R01762, EC 3.2.1.55). Catalysed by alpha-L-arabinofuranosidase: C0V82_22800.
  Lactose <=> alpha-D-Glucose + D-Galactose. Lactose + H2O <=> alpha-D-Glucose + D-Galactose (R01678, EC 3.2.1.23). Catalysed by beta-galactosidase: C0V82_01210, C0V82_25995.
  Raffinose <=> Sucrose. Raffinose + H2O <=> D-Galactose + Sucrose (R01103, EC 3.2.1.22). Catalysed by alpha-galactosidase: C0V82_25130.
  Melibiose <=> D-Glucose. Melibiose + H2O <=> D-Galactose + D-Glucose (R01101, EC 3.2.1.22). Catalysed by alpha-galactosidase: C0V82_25130.
  D-Gal alpha 1->6D-Gal alpha 1->6D-Glucose <=> D-Galactose. D-Gal alpha 1->6D-Gal alpha 1->6D-Glucose + H2O <=> D-Galactose + Melibiose (R05549, EC 3.2.1.22). Catalysed by alpha-galactosidase: C0V82_25130.
  Raffinose <=> Stachyose. Stachyose + H2O <=> Raffinose + D-Galactose (R03634, EC 3.2.1.22). Catalysed by alpha-galactosidase: C0V82_25130.
  sn-Glycerol 3-phosphate <=> Glycerone phosphate. sn-Glycerol 3-phosphate + NAD+ <=> Glycerone phosphate + NADH + H+ (R00842, EC 1.1.1.94). Catalysed by glycerol-3-phosphate dehydrogenase (NAD(P)+): C0V82_09105.
  sn-Glycerol 3-phosphate <=> Glycerone phosphate. sn-Glycerol 3-phosphate + NADP+ <=> Glycerone phosphate + NADPH + H+ (R00844, EC 1.1.1.94). Catalysed by glycerol-3-phosphate dehydrogenase (NAD(P)+): C0V82_09105.
  sn-Glycerol 3-phosphate <=> Glycerol. ATP + Glycerol <=> ADP + sn-Glycerol 3-phosphate (R00847, EC 2.7.1.30). Catalysed by glycerol kinase: glpK (C0V82_01435), glpK (C0V82_01475), C0V82_14005, glpK (C0V82_25985).
  sn-Glycerol 3-phosphate <=> Glycerone phosphate. sn-Glycerol 3-phosphate + FAD <=> Glycerone phosphate + FADH2 (R00848, EC 1.1.5.3). Catalysed by glycerol-3-phosphate dehydrogenase: C0V82_01425, C0V82_01470, C0V82_14000, C0V82_25990.
  sn-Glycerol 3-phosphate <=> 1-Acyl-sn-glycerol 3-phosphate. Acyl phosphate + sn-Glycerol 3-phosphate <=> 1-Acyl-sn-glycerol 3-phosphate + Orthophosphate (R12241, EC 2.3.1.275). Catalysed by acyl phosphate:glycerol-3-phosphate acyltransferase: plsY (C0V82_03655).
  Acylglycerone phosphate <=> O-Alkylglycerone phosphate. Acylglycerone phosphate + Long-chain alcohol <=> O-Alkylglycerone phosphate + Long-chain acid anion (R04311, EC 2.5.1.26). Catalysed by alkyldihydroxyacetonephosphate synthase: C0V82_01430.
  1,2-Diacyl-sn-glycerol <=> Phosphatidate. ATP + 1,2-Diacyl-sn-glycerol <=> ADP + Phosphatidate (R02240, EC 2.7.1.107). Catalysed by diacylglycerol kinase (ATP): C0V82_00610.
  N-Acetyl-D-glucosamine 6-phosphate <=> D-Glucosamine 6-phosphate. N-Acetyl-D-glucosamine 6-phosphate + H2O <=> D-Glucosamine 6-phosphate + Acetate (R02059, EC 3.5.1.25). Catalysed by N-acetylglucosamine-6-phosphate deacetylase: nagA (C0V82_15585).
  N-Acetyl-D-glucosamine 6-phosphate <=> N-Acetylmuramic acid 6-phosphate. (R)-Lactate + N-Acetyl-D-glucosamine 6-phosphate <=> N-Acetylmuramic acid 6-phosphate + H2O (R08555, EC 4.2.1.126). Catalysed by N-acetylmuramic acid 6-phosphate etherase: C0V82_15565.
  Phytic acid <=> D-myo-Inositol 1,2,4,5,6-pentakisphosphate. Phytic acid + H2O <=> D-myo-Inositol 1,2,4,5,6-pentakisphosphate + Orthophosphate (R03371, EC 3.1.3.8). Catalysed by 3-phytase: C0V82_17565, C0V82_25530.
  Phytic acid <=> Inositol 1,2,3,5,6-pentakisphosphate. Phytic acid + H2O <=> Inositol 1,2,3,5,6-pentakisphosphate + Orthophosphate (R03372, EC 3.1.3.26). Catalysed by 4-phytase / acid phosphatase: C0V82_17515.
  Lactosylceramide <=> Globotriaosylceramide. H2O + Globotriaosylceramide <=> D-Galactose + Lactosylceramide (R05961, EC 3.2.1.22). Catalysed by alpha-galactosidase: C0V82_25130.
  4-(4-Deoxy-alpha-D-gluc-4-enuronosyl)-D-galacturonate <=> 5-Dehydro-4-deoxy-D-glucuronate. 4-(4-Deoxy-alpha-D-gluc-4-enuronosyl)-D-galacturonate <=> 2 5-Dehydro-4-deoxy-D-glucuronate (R04382, EC 4.2.2.6). Catalysed by oligogalacturonide lyase: C0V82_22750.
  5-Dehydro-4-deoxy-D-glucuronate <=> (4S)-4,6-Dihydroxy-2,5-dioxohexanoate (R04383, EC 5.3.1.17). Catalysed by 4-deoxy-L-threo-5-hexosulose-uronate ketol-isomerase: C0V82_16395, C0V82_24150.
  Digalacturonate <=> 4-Deoxy-L-threo-hex-4-enopyranuronate. Digalacturonate <=> 4-Deoxy-L-threo-hex-4-enopyranuronate + D-Galacturonate (R13198, EC 4.2.2.6). Catalysed by oligogalacturonide lyase: C0V82_22750.
  Ethanolamine <=> Acetaldehyde. Ethanolamine <=> Acetaldehyde + Ammonia (R00749, EC 4.3.1.7). Catalysed by ethanolamine ammonia-lyase large subunit: C0V82_17875; ethanolamine ammonia-lyase small subunit: C0V82_17870.
  CDP-diacylglycerol <=> Phosphatidylglycerophosphate. CDP-diacylglycerol + sn-Glycerol 3-phosphate <=> CMP + Phosphatidylglycerophosphate (R01801, EC 2.7.8.5). Catalysed by CDP-diacylglycerol---glycerol-3-phosphate 3-phosphatidyltransferase: pgsA (C0V82_02185).
  CDP-diacylglycerol + Phosphatidylglycerol <=> Cardiolipin. Phosphatidylglycerol + CDP-diacylglycerol <=> Cardiolipin + CMP (R02030, EC 2.7.8.41). Catalysed by cardiolipin synthase (CMP-forming): C0V82_00710.
  D-Glucose 6-phosphate <=> D-Glucose. ATP + D-Glucose <=> ADP + D-Glucose 6-phosphate (R00299, EC 2.7.1.2). Catalysed by glucokinase: C0V82_24940.
  D-Glucose 6-phosphate <=> D-Fructose 6-phosphate (R00771, EC 5.3.1.9). Catalysed by glucose-6-phosphate isomerase: C0V82_05065.
  D-Ornithine <=> 5-Amino-2-oxopentanoic acid. D-Ornithine + 2-Oxo acid <=> 5-Amino-2-oxopentanoic acid + D-Amino acid (R02459, EC 2.6.1.21). Catalysed by D-alanine transaminase: C0V82_04590.
  Lactosylceramide <=> Glucosylceramide. Lactosylceramide + H2O <=> Glucosylceramide + D-Galactose (R03355, EC 3.2.1.23). Catalysed by beta-galactosidase: C0V82_01210, C0V82_25995.
  Glutathione <=> Cys-Gly. Glutathione + H2O <=> Cys-Gly + L-Glutamate (R00494, EC 3.4.19.13). Catalysed by gamma-glutamyltranspeptidase / glutathione hydrolase: ggt (C0V82_08210), ggt (C0V82_08610), ggt (C0V82_12630).
  Cys-Gly <=> Glycine + L-Cysteine. Cys-Gly + H2O <=> L-Cysteine + Glycine (R00899, EC 3.4.11.1, 3.4.11.2). Catalysed by leucyl aminopeptidase: C0V82_04340, C0V82_16910; aminopeptidase N: C0V82_16795.
  Glutathione <=> (5-L-Glutamyl)-L-amino acid. Glutathione + L-Amino acid <=> Cys-Gly + (5-L-Glutamyl)-L-amino acid (R01262, EC 2.3.2.2). Catalysed by gamma-glutamyltranspeptidase / glutathione hydrolase: ggt.
  Glutathione <=> R-S-Glutathione. RX + Glutathione <=> Halide + R-S-Glutathione (R03522, EC 2.5.1.18). Catalysed by glutathione S-transferase: C0V82_04955, C0V82_07015, C0V82_07805, C0V82_08965, C0V82_09095, C0V82_10670, C0V82_13545, C0V82_14685, C0V82_16905, C0V82_23740, C0V82_24665.
  R-S-Glutathione <=> R-S-Cysteinylglycine. R-S-Glutathione + H2O <=> R-S-Cysteinylglycine + L-Glutamate (R03916, EC 2.3.2.2). Catalysed by gamma-glutamyltranspeptidase / glutathione hydrolase: ggt.
  R-S-Cysteinylglycine <=> S-Substituted L-cysteine. R-S-Cysteinylglycine + H2O <=> S-Substituted L-cysteine + Glycine (R04951, EC 3.4.11.1, 3.4.11.2). Catalysed by leucyl aminopeptidase: C0V82_04340, C0V82_16910; aminopeptidase N: C0V82_16795.
  Glutathione disulfide <=> Glutathione. 2 Glutathione + NADP+ <=> Glutathione disulfide + NADPH + H+ (R00115, EC 1.8.1.7). Catalysed by glutathione reductase (NADPH): gor (C0V82_01825).
  Glutathione <=> 5-Oxoproline + Cys-Gly. Glutathione <=> Cys-Gly + 5-Oxoproline (R11861, EC 4.3.2.7). Catalysed by glutathione-specific gamma-glutamylcyclotransferase: C0V82_11040.
  Glutathione disulfide <=> Glutathione. Hydrogen peroxide + 2 Glutathione <=> Glutathione disulfide + 2 H2O (R00274, EC 1.11.1.9). Catalysed by glutathione peroxidase: C0V82_04505, C0V82_19250.
  Glutathione disulfide <=> Glutathione. 2 Glutathione + ROOH <=> Glutathione disulfide + H2O + ROH (R12578, EC 1.11.1.27). Catalysed by glutaredoxin/glutathione-dependent peroxiredoxin: C0V82_07580.
  L-Fucose <=> L-Fucono-1,5-lactone. L-Fucose + NAD+ <=> L-Fucono-1,5-lactone + NADH + H+ (R08926, EC 1.1.1.122). Catalysed by D-threo-aldose 1-dehydrogenase: C0V82_18750, C0V82_19640.
  L-Fucono-1,5-lactone <=> L-Fuconate. L-Fucono-1,5-lactone + H2O <=> L-Fuconate (R10689, EC 3.1.1.120). Catalysed by L-fucono-1,5-lactonase: C0V82_19645.
  Nitroalkane <=> Nitrite. Ethylnitronate + Oxygen + Reduced FMN <=> Acetaldehyde + Nitrite + FMN + H2O (R00025, EC 1.13.12.16). Catalysed by nitronate monooxygenase: C0V82_08405.
  Peptide <=> L-Proline. Peptide + H2O <=> L-Proline + Peptide (R00135, EC 3.4.11.5). Catalysed by proline iminopeptidase: pip (C0V82_10025), C0V82_17850.
  (R)-Malate <=> Pyruvate. (R)-Malate + NAD+ <=> Pyruvate + CO2 + NADH + H+ (R00215, EC 1.1.1.83). Catalysed by tartrate dehydrogenase/decarboxylase / D-malate dehydrogenase: C0V82_19375.
  4-Carboxy-4-hydroxy-2-oxoadipate <=> Oxaloacetate. 4-Carboxy-4-hydroxy-2-oxoadipate <=> Oxaloacetate + Pyruvate (R00350, EC 4.1.3.17). Catalysed by 4-hydroxy-4-methyl-2-oxoglutarate aldolase: C0V82_17865, ligK.
  4-Hydroxy-2-oxoglutarate <=> Glyoxylate. 4-Hydroxy-2-oxoglutarate <=> Pyruvate + Glyoxylate (R00470, EC 4.1.3.42). Catalysed by 2-dehydro-3-deoxyphosphogluconate aldolase / (4S)-4-hydroxy-2-oxoglutarate aldolase: C0V82_08155, C0V82_23980.
  L-Asparagine <=> L-Aspartate. L-Asparagine + H2O <=> L-Aspartate + Ammonia (R00485, EC 3.5.1.1). Catalysed by L-asparaginase: C0V82_25440; L-asparaginase / beta-aspartyl-peptidase: C0V82_04535.
